Histidine metabolism in Lacticaseibacillus casei
Subsystem of Lactobacillus casei strain P5 (Tjmoutinho/Lactobacillus), a genome-scale metabolic model of Lacticaseibacillus casei. It holds 15 reactions and 22 genes.
The model file names no subsystems; reactions are grouped by the subsystem or pathway that their identifiers have in BiGG, VMH, KEGG or MetaCyc, so a group may be only a fragment of its pathway.

reaction | equation | compartment | EC | gene rule | PMID
5-Amino-2-oxopentanoate:2-oxoglutarate aminotransferase | 2-Oxoglutarate + L-histidinol-phosphate <-> L-Glutamate + imidazole acetol-phosphate | cytosol | 2.6.1.9 | 1582__SBML_DOTgSBML_DOT__peg_._1401 or 1582__SBML_DOTgSBML_DOT__peg_._1412 | -
N-Formyl-L-glutamate amidohydrolase | H2O + N-Formyl-L-glutamate <-> L-Glutamate + Formate | cytosol | 3.5.1.68 | 1582__SBML_DOTgSBML_DOT__peg_._2379 | -
N-Formimino-L-glutamate formiminohydrolase | L-Glutamate + Formamide -> H2O + N-Formimino-L-glutamate | cytosol | 3.5.3.8 | 1582__SBML_DOTgSBML_DOT__peg_._1169 or 1582__SBML_DOTgSBML_DOT__peg_._2024 or 1582__SBML_DOTgSBML_DOT__peg_._2498 or 1582__SBML_DOTgSBML_DOT__peg_._2880 or 1582__SBML_DOTgSBML_DOT__peg_._2919 or 1582__SBML_DOTgSBML_DOT__peg_._3178 or 1582__SBML_DOTgSBML_DOT__peg_._364 or 1582__SBML_DOTgSBML_DOT__peg_._565 | -
5-Formiminotetrahydrofolate:L-glutamate N-formiminotransferase | L-Glutamate + 5-Formiminotetrahydrofolate <-> Tetrahydrofolate + N-Formimino-L-glutamate | cytosol | 2.1.2.5 | 1582__SBML_DOTgSBML_DOT__peg_._2302 | -
N-Formyl-L-aspartate amidohydrolase | H2O + N-Formyl-L-aspartate <-> L-Aspartate + Formate | cytosol | 3.5.1.15, 3.5.1.8 | 1582__SBML_DOTgSBML_DOT__peg_._2807 | -
1-(5-phospho-D-ribosyl)-ATP:diphosphate phospho-alpha-D-ribosyl-transferase | ATP + PRPP -> PPi + H+ + Phosphoribosyl-ATP | cytosol | 2.4.2.17 | 1582__SBML_DOTgSBML_DOT__peg_._1402 | -
Phosphoribosyl-ATP pyrophosphohydrolase | H2O + Phosphoribosyl-ATP -> PPi + 2 H+ + Phosphoribosyl-AMP | cytosol | 3.6.1.31 | (1582__SBML_DOTgSBML_DOT__peg_._1410 or 1582__SBML_DOTgSBML_DOT__peg_._1411) and 1582__SBML_DOTgSBML_DOT__peg_._1410 | -
1-(5-phospho-D-ribosyl)-AMP 1,6-hydrolase | H2O + Phosphoribosyl-AMP <-> phosphoribosylformiminoaicar-phosphate | cytosol | 3.5.4.19 | (1582__SBML_DOTgSBML_DOT__peg_._1410 or 1582__SBML_DOTgSBML_DOT__peg_._1411) and 1582__SBML_DOTgSBML_DOT__peg_._1410 | -
N-(5'-Phospho-D-ribosylformimino)-5-amino-1- (5''-phospho-D-ribosyl)-4-imidazolecarboxamide ketol-isomerase | H+ + phosphoribosylformiminoaicar-phosphate <-> phosphoribulosylformimino-AICAR-phosphate | cytosol | 5.3.1.16 | 1582__SBML_DOTgSBML_DOT__peg_._1408 | -
Imidazole-glycerol-3-phosphate synthase | L-Glutamine + phosphoribulosylformimino-AICAR-phosphate -> L-Glutamate + 2 H+ + D-erythro-imidazol-glycerol-phosphate + AICAR | cytosol | 2.4.2.-, 4.1.3.-, 4.3.2.10 | 1582__SBML_DOTgSBML_DOT__peg_._1409 | -
D-erythro-1-(Imidazol-4-yl)glycerol 3-phosphate hydro-lyase | D-erythro-imidazol-glycerol-phosphate -> H2O + imidazole acetol-phosphate | cytosol | 4.2.1.19 | 1582__SBML_DOTgSBML_DOT__peg_._1406 | -
L-Histidinol-phosphate phosphohydrolase | H2O + L-histidinol-phosphate -> Phosphate + L-Histidinol | cytosol | 3.1.3.15 | 1582__SBML_DOTgSBML_DOT__peg_._151 | -
L-Histidinol:NAD+ oxidoreductase | NAD + L-Histidinol <-> NADH + H+ + L-Histidinal | cytosol | 1.1.1.23 | 1582__SBML_DOTgSBML_DOT__peg_._1404 or 1582__SBML_DOTgSBML_DOT__peg_._1404 | -
L-Histidinal:NAD+ oxidoreductase | H2O + NAD + L-Histidinal -> NADH + 2 H+ + L-Histidine | cytosol | 1.1.1.23 | 1582__SBML_DOTgSBML_DOT__peg_._1404 or 1582__SBML_DOTgSBML_DOT__peg_._1404 | -
beta-Alanyl-N(pai)-methyl-L-histidine hydrolase | H2O + Anserine <-> beta-Alanine + 1-Methylhistidine | cytosol | 3.4.13.20, 3.4.13.5 | 1582__SBML_DOTgSBML_DOT__peg_._1372 | -

Genes: 1582__SBML_DOTgSBML_DOT__peg_._1401, 1582__SBML_DOTgSBML_DOT__peg_._1412, 1582__SBML_DOTgSBML_DOT__peg_._1402, 1582__SBML_DOTgSBML_DOT__peg_._151, 1582__SBML_DOTgSBML_DOT__peg_._1404, 1582__SBML_DOTgSBML_DOT__peg_._2379, 1582__SBML_DOTgSBML_DOT__peg_._1410, 1582__SBML_DOTgSBML_DOT__peg_._1411, 1582__SBML_DOTgSBML_DOT__peg_._1372, 1582__SBML_DOTgSBML_DOT__peg_._1408, 1582__SBML_DOTgSBML_DOT__peg_._2807, 1582__SBML_DOTgSBML_DOT__peg_._1409, 1582__SBML_DOTgSBML_DOT__peg_._1169, 1582__SBML_DOTgSBML_DOT__peg_._2024, 1582__SBML_DOTgSBML_DOT__peg_._2498, 1582__SBML_DOTgSBML_DOT__peg_._2880, 1582__SBML_DOTgSBML_DOT__peg_._2919, 1582__SBML_DOTgSBML_DOT__peg_._3178, 1582__SBML_DOTgSBML_DOT__peg_._364, 1582__SBML_DOTgSBML_DOT__peg_._565, 1582__SBML_DOTgSBML_DOT__peg_._1406, 1582__SBML_DOTgSBML_DOT__peg_._2302